GFM_TBhypometabat3815_SEED_model (celawson87/reverseEcology): Methane metabolism
Organism: an organism or community that the file does not name
3 reactions and 10 genes.
The model file names no subsystems; reactions are grouped by the subsystem or pathway that their identifiers have in BiGG, VMH, KEGG or MetaCyc, so a group may be only a fragment of its pathway.

- Sulfite + Phosphoenolpyruvate -> (2R)-Phosphosulfolactate in the cytosol_0. (2R)-O-phospho-3-sulfolactate sulfo-lyase (EC 4.4.1.19), encoded by kb|g.234910.CDS.1421 or kb|g.234910.CDS.1422.
- ATP + D-fructose-6-phosphate <-> ADP + D-fructose-1,6-bisphosphate in the cytosol_0. ATP:D-fructose-6-phosphate 1-phosphotransferase (EC 2.7.1.11), encoded by kb|g.234910.CDS.663.
- CoM-S-S-CoB + Dihydromethanophenazine -> Methanophenazine + HTP + CoM in the cytosol_0. Coenzyme B:coenzyme M:methanophenazine oxidoreductase (EC 1.8.98.1), encoded by kb|g.234910.CDS.219 or (kb|g.234910.CDS.1687 or kb|g.234910.CDS.1950) or (kb|g.234910.CDS.216 or kb|g.234910.CDS.2267 or kb|g.234910.CDS.215 or kb|g.234910.CDS.1688).

Genes: kb|g.234910.CDS.1421, kb|g.234910.CDS.1422, kb|g.234910.CDS.663, kb|g.234910.CDS.219, kb|g.234910.CDS.1687, kb|g.234910.CDS.1950, kb|g.234910.CDS.216, kb|g.234910.CDS.2267, kb|g.234910.CDS.215, kb|g.234910.CDS.1688